One subsystem of EMBL GEMs Wolbachia endosymbiont of Onchocerca ochengi wOo, a genome-scale metabolic model of Wolbachia endosymbiont of Onchocerca ochengi wOo: 12 reactions and 6 genes.
The model file names no subsystems; reactions are grouped by the subsystem or pathway that their identifiers have in BiGG, VMH, KEGG or MetaCyc, so a group may be only a fragment of its pathway.

reaction | equation | compartment | EC | gene rule | PMID
L-fucose isomerase | D Arabinose <=> D-Ribulose | cytosol | 5.3.1.3 | WP_014868738.1 | -
Glycerol-3-phosphate dehydrogenase (NADP) | Glycerol 3-phosphate + NADP+ <=> Dihydroxyacetone phosphate + H+ + NADPH | cytosol | 1.1.1.94 | WP_014868977.1 | -
Aldose-1-epimerase | Beta D-Galactose => D-Galactose | periplasm | 5.1.3.3 | WP_014868895.1 | -
3-hydroxyadipyl-CoA dehydrogenase (NAD+) | (3S)-3-Hydroxyadipyl-CoA + NAD+ <=> H+ + NADH + 3-Oxoadipyl-CoA | cytosol | 1.1.1.35 | - | -
2-methylcitrate dehydratase | 2-Methylcitrate => Cis-2-Methylaconitate + H2O | cytosol | 4.2.1.79 | - | -
2-methylisocitrate dehydratase | Cis-2-Methylaconitate + H2O <=> Methylisocitrate | cytosol | 4.2.1.99 | WP_014869162.1 | -
Methylmalonyl-CoA decarboxylase | H+ + (S)-Methylmalonyl-CoA => CO2 + Propanoyl-CoA | cytosol | 4.1.1.9 | - | -
Phosphoglucomutase | D-Glucose 1-phosphate <=> D-Glucose 6-phosphate | cytosol | 5.4.2.5 | WP_014868901.1 | -
Phosphomannomutase | D-Mannose 1-phosphate <=> D-Mannose 6-phosphate | cytosol | 5.4.2.8 | WP_014869269.1 | -
Mannose-6-phosphate isomerase | D-Mannose 6-phosphate <=> D-Fructose 6-phosphate | cytosol | 5.3.1.8 | - | -
Phosphopentomutase 2 (deoxyribose) | 2-Deoxy-D-ribose 1-phosphate <=> 2-Deoxy-D-ribose 5-phosphate | cytosol | 5.4.2.7 | - | -
Deoxyribose-phosphate aldolase | 2-Deoxy-D-ribose 5-phosphate => Acetaldehyde + Glyceraldehyde 3-phosphate | cytosol | 4.1.2.4 | - | -

Genes: WP_014868738.1, WP_014868977.1, WP_014868895.1, WP_014869162.1, WP_014868901.1, WP_014869269.1

Subsystem: Alternate Carbon Metabolism